One subsystem of Cecum.out.p_ctg.gfa.seq.fa.len.linear.fa.bin.510 (ParkinsonLab/ChickenGIT_modeling), a genome-scale metabolic model of an organism or community that the file does not name: 9 reactions and 8 genes.

reaction | equation | compartment | EC | gene rule | PMID
Phosphoenolpyruvate:UDP-N-acetyl-D-glucosamine 1-carboxyvinyl-transferase | Phosphoenolpyruvate + UDP-N-acetylglucosamine → Phosphate + UDP-N-acetylglucosamine enolpyruvate | cytosol | 2.5.1.7 | sequence_1_1172787_1171534 | -
UDP-N-acetylmuramate:NADP+ oxidoreductase | H+ + NADH + UDP-N-acetylglucosamine enolpyruvate → NAD + UDP-MurNAc | cytosol | 1.3.1.98, 1.1.1.158 | sequence_2_566408_567277 | -
UDP-N-acetylmuramate:L-alanine ligase (ADP-forming) | ATP + L-Alanine + UDP-MurNAc → Phosphate + H+ + ADP + UDP-N-acetylmuramoyl-L-alanine | cytosol | 6.3.2.8 | sequence_2_401078_399729 | -
UDP-N-acetylmuramoyl-L-alanine:D-glutamate ligase(ADP-forming) | ATP + D-Glutamate + UDP-N-acetylmuramoyl-L-alanine → Phosphate + H+ + ADP + UDP-N-acetylmuramoyl-L-alanyl-D-glutamate | cytosol | 6.3.2.9 | sequence_2_749297_750673 | -
UDP-N-acetylmuramoyl-L-alanyl-D-glutamate:(L)-meso-2,6-diaminoheptanedioate gamma-ligase (ADP-forming) | ATP + meso-2,6-Diaminopimelate + UDP-N-acetylmuramoyl-L-alanyl-D-glutamate → Phosphate + H+ + ADP + UDP-N-acetylmuramoyl-L-alanyl-D-gamma-glutamyl-meso-2-6-diaminopimelate | cytosol | 6.3.2.13 | sequence_1_635478_634012 or sequence_1_710150_711613 | -
UDP-N-acetylmuramoyl-L-alanyl-D-glutamyl-meso-2,6-diaminoheptanedioate:D-alanyl-D-alanine ligase(ADP-forming) | ATP + Ala-Ala + UDP-N-acetylmuramoyl-L-alanyl-D-gamma-glutamyl-meso-2-6-diaminopimelate → Phosphate + H+ + ADP + UDP-N-acetylmuramoyl-L-alanyl-D-glutamyl-6-carboxy-L-lysyl-D-alanyl- D-alanine | cytosol | 6.3.2.10 | sequence_1_1199743_1201020 | -
UDP-N-acetylmuramate:NADP+ oxidoreductase | H+ + NADPH + UDP-N-acetylglucosamine enolpyruvate → NADP + UDP-MurNAc | cytosol | 1.3.1.98, 1.1.1.158 | sequence_2_566408_567277 | -
D-AlanineD-Alanine ligase (ADP-forming) | ATP + 2 D-Alanine → Phosphate + H+ + ADP + Ala-Ala | cytosol | 6.3.2.4 | sequence_1_1201173_1202210 | -
UDP-N-acetylmuramoyl-L-alanyl-D-glutamyl-L-lysine:alanyl-D-alanine ligase (ADP-forming) | ATP + Ala-Ala + UDP-N-acetylmuramoyl-L-alanyl-D-glutamyl-L-lysine → Phosphate + H+ + ADP + UDP-N-acetylmuramoyl-L-alanyl-D-glutamyl-L-lysyl-D-alanyl-D-alanine | cytosol | 6.3.2.10 | sequence_1_1199743_1201020 | -

Genes: sequence_1_1172787_1171534, sequence_1_1201173_1202210, sequence_2_749297_750673, sequence_1_635478_634012, sequence_1_710150_711613, sequence_2_566408_567277, sequence_2_401078_399729, sequence_1_1199743_1201020

Subsystem: UDP-N-acetylmuramoyl-pentapeptide biosynthesis I (meso-diaminopimelate containing)